One subsystem of Naive_SpecificModel_matlab (HelikarLab/COMO), a genome-scale metabolic model of Homo sapiens: 19 reactions and 13 genes.

reaction | equation | compartment | EC | gene rule | PMID
2-dehydro-3-deoxy-phosphogluconate aldolase, mitochondrial | 4-Hydroxy-2-Oxoglutarate <=> Glyoxylate + Pyruvate | mitochondrion | 4.1.2.14 | - | -
L glutamate 5 semialdehyde dehydratase  reversible  mitochondrial | L-Glutamate 5-Semialdehyde <=> 1-Pyrroline-5-Carboxylate + Water + Proton | mitochondrion | 2.4.1.38 | - | -
HMR_3832 | L-Arginine + Water => L-Citrulline + Ammonium | cytoplasm | 3.5.3.6 | - | -
L-Ornithine Carboxy-Lyase (Putrescine-Forming) | Proton + Ornithine => Carbon Dioxide + Putrescine | extracellular | 4.1.1.17 | ODC1 | -
L-Proline, 2-Oxoglutarate:Oxygen Oxidoreductase (4-Hydroxylating) | 2-Oxoglutarate + Oxygen + L-Proline => Trans-4-Hydroxy-L-Proline + Carbon Dioxide + Succinate | mitochondrion | 1.14.11.2 | P4HA2 or P4HA1 or P4HA3 | -
HMR 4783 | Trans-4-Hydroxy-L-Proline + Proton + Oxygen => L-1-Pyrroline-3-Hydroxy-5-Carboxylate + 2 Water | mitochondrion | 1.5.99.- | - | -
L 1 Pyrroline 3 hydroxy 5 carboxylate spontaneous conversion to L 4 Hydroxyglutamate semialdehyde  mitochondrial | L-1-Pyrroline-3-Hydroxy-5-Carboxylate + Water + Proton <=> L-4-Hydroxyglutamic Semialdehyde | mitochondrion | 5.3.1.9 | - | -
r0616 | Trans-4-Hydroxy-L-Proline + Nicotinamide Adenine Dinucleotide <=> L-1-Pyrroline-3-Hydroxy-5-Carboxylate + 2 Proton + Nicotinamide Adenine Dinucleotide - Reduced | mitochondrion | 1.5.1.2 | PYCR2 or PYCR1 | -
r0618 | Trans-4-Hydroxy-L-Proline + Nicotinamide Adenine Dinucleotide Phosphate => L-1-Pyrroline-3-Hydroxy-5-Carboxylate + 2 Proton + Nicotinamide Adenine Dinucleotide Phosphate - Reduced | mitochondrion | 1.5.1.2 | PYCR2 or PYCR1 | -
5-methylthioribose-1-phosphate isomerase | 5-Methylthio-5-Deoxy-D-Ribose 1-Phosphate <=> 5-Methylthio-5-Deoxy-D-Ribulose 1-Phosphate | cytoplasm | 5.3.1.23 | - | -
5-Methylthio-5-deoxy-D-ribulose 1-phosphate dehydratase | 5-Methylthio-5-Deoxy-D-Ribulose 1-Phosphate => 2,3-Diketo-5-Methylthio-1-Phosphopentane + Water | cytoplasm | 4.2.1.109 | - | -
2,3-diketo-5-methylthio-1-phosphopentane degradation reaction | 2,3-Diketo-5-Methylthio-1-Phosphopentane + Water + Oxygen => 2-Keto-4-Methylthiobutyrate + Formate + 2 Proton + Orthophosphate | cytoplasm | - | - | -
N4 AcetylaminobutanalNAD oxidoreductase | Water + 4-Acetamidobutanal + Nicotinamide Adenine Dinucleotide => 4-Acetamidobutanoate + 2 Proton + Nicotinamide Adenine Dinucleotide - Reduced | cytoplasm | 1.2.1.36 | ALDH1A2 or ALDH7A1 or ALDH1A1 or ALDH3A2 or ALDH9A1 | -
Pyrroline-5-carboxylate reductase | 1-Pyrroline-5-Carboxylate + 2 Proton + Nicotinamide Adenine Dinucleotide Phosphate - Reduced => Nicotinamide Adenine Dinucleotide Phosphate + L-Proline | cytoplasm | 1.5.1.2 | PYCR2 or PYCR3 or PYCR1 | -
HMR_4776 | 2-Oxoglutarate + Oxygen + L-Proline => Trans-4-Hydroxy-L-Proline + Carbon Dioxide + Succinate | cytoplasm | 1.14.11.2 | P4HA2 or P4HA1 or P4HA3 | -
HMR 4782 | Trans-4-Hydroxy-L-Proline + Proton + Oxygen => L-1-Pyrroline-3-Hydroxy-5-Carboxylate + 2 Water | cytoplasm | 1.5.99.- | - | -
r0615 | Trans-4-Hydroxy-L-Proline + Nicotinamide Adenine Dinucleotide <=> L-1-Pyrroline-3-Hydroxy-5-Carboxylate + 2 Proton + Nicotinamide Adenine Dinucleotide - Reduced | cytoplasm | 1.5.1.2 | PYCR2 or PYCR1 | -
r0617 | Trans-4-Hydroxy-L-Proline + Nicotinamide Adenine Dinucleotide Phosphate <=> L-1-Pyrroline-3-Hydroxy-5-Carboxylate + 2 Proton + Nicotinamide Adenine Dinucleotide Phosphate - Reduced | cytoplasm | 1.5.1.2 | PYCR2 or PYCR1 | -
Proline dehydrogenase (m) | Flavin Adenine Dinucleotide Oxidized + L-Proline => 1-Pyrroline-5-Carboxylate + Flavin Adenine Dinucleotide Reduced + Proton | mitochondrion | 1.5.99.8 | PRODH | -

Genes: ODC1, P4HA2, P4HA1, P4HA3, ALDH1A2, ALDH7A1, ALDH1A1, ALDH3A2, ALDH9A1, PYCR2, PYCR3, PYCR1, PRODH

Subsystem: Arginine and proline metabolism